pairedModel_5D01_Kbase.sbml_C1R06_Kbase (ashi198/FBA_analysis): Reactions with no subsystem (part 1 of 15)
Organism: an organism or community that the file does not name
2143 reactions.

- Ubiquinone 8 + FADH2 -> H plus + Ubiquinol 8 + FAD in the cytosol_0. succinate dehyrdogenase, no gene assigned. PROTEIN_ASSOCIATION:(5D01.fsa_assembly.RAST.CDS.1052 or 5D01.fsa_assembly.RAST.CDS.1053)
- H plus + NADPH + Acetoacetyl CoA -> NADP + S 3 Hydroxybutyryl CoA in the cytosol_0. S 3 Hydroxybutanoyl CoA NADP plus oxidoreductase, no gene assigned. PROTEIN_ASSOCIATION:((5D01.fsa_assembly.RAST.CDS.1736 or 5D01.fsa_assembly.RAST.CDS.1465) or 5D01.fsa_assembly.RAST.CDS.752)
- S 3 Hydroxybutyryl CoA -> H2O + Crotonyl CoA in the cytosol_0. S 3 Hydroxybutanoyl CoA hydro lyase, no gene assigned. PROTEIN_ASSOCIATION:((5D01.fsa_assembly.RAST.CDS.4165 or 5D01.fsa_assembly.RAST.CDS.1460 or 5D01.fsa_assembly.RAST.CDS.2068 or 5D01.fsa_assembly.RAST.CDS.935 or 5D01.fsa_assembly.RAST.CDS.2349 or 5D01.fsa_assembly.RAST.CDS.1318 or 5D01.fsa_assembly.RAST.CDS.3388 or 5D01.fsa_assembly.RAST.CDS.4236 or 5D01.fsa_assembly.RAST.CDS.2187 or 5D01.fsa_assembly.RAST.CDS.2063 or 5D01.fsa_assembly.RAST.CDS.2722) or 5D01.fsa_assembly.RAST.CDS.1474 or 5D01.fsa_assembly.RAST.CDS.2948)
- FADH2 + Crotonyl CoA -> H plus + FAD + Butyryl CoA in the cytosol_0. Butanoyl CoA oxygen 2 oxidoreductase, no gene assigned. PROTEIN_ASSOCIATION:(5D01.fsa_assembly.RAST.CDS.2268 or (5D01.fsa_assembly.RAST.CDS.3437 or 5D01.fsa_assembly.RAST.CDS.4168 or 5D01.fsa_assembly.RAST.CDS.3147 or 5D01.fsa_assembly.RAST.CDS.3310 or 5D01.fsa_assembly.RAST.CDS.4061 or 5D01.fsa_assembly.RAST.CDS.2623 or 5D01.fsa_assembly.RAST.CDS.2598 or 5D01.fsa_assembly.RAST.CDS.2136 or 5D01.fsa_assembly.RAST.CDS.1110))
- H plus + Oxalosuccinate -> CO2 + 2 Oxoglutarate in the cytosol_0. oxalosuccinate carboxy lyase 2 oxoglutarate forming, no gene assigned. PROTEIN_ASSOCIATION:(5D01.fsa_assembly.RAST.CDS.3085 or 5D01.fsa_assembly.RAST.CDS.1431)
- H plus + TPP + 2 Oxoglutarate -> CO2 + 3 Carboxy 1 hydroxypropyl ThPP in the cytosol_0. R00621, no gene assigned. PROTEIN_ASSOCIATION:5D01.fsa_assembly.RAST.CDS.1034
- Lipoamide + 3 Carboxy 1 hydroxypropyl ThPP <-> TPP + S Succinyldihydrolipoamide in the cytosol_0. R03316, no gene assigned. PROTEIN_ASSOCIATION:5D01.fsa_assembly.RAST.CDS.1034
- H plus + Pyruvate + TPP -> CO2 + 2 Hydroxyethyl ThPP in the cytosol_0. pyruvate thiamin diphosphate acetaldehydetransferase decarboxylating, no gene assigned. PROTEIN_ASSOCIATION:((5D01.fsa_assembly.RAST.CDS.2476 and 5D01.fsa_assembly.RAST.CDS.2477) or 5D01.fsa_assembly.RAST.CDS.1297 or (5D01.fsa_assembly.RAST.CDS.3145 and 5D01.fsa_assembly.RAST.CDS.3143))
- Lipoamide + 2 Hydroxyethyl ThPP -> TPP + S Acetyldihydrolipoamide in the cytosol_0. R03270, no gene assigned. PROTEIN_ASSOCIATION:(5D01.fsa_assembly.RAST.CDS.1297 or (5D01.fsa_assembly.RAST.CDS.3145 and 5D01.fsa_assembly.RAST.CDS.3143))
- 2 Hydroxyethyl ThPP + 2 Oxobutyrate <-> TPP + 2 Aceto 2 hydroxybutanoate in the cytosol_0. S 2 Aceto 2 hydroxybutanoate pyruvate lyase carboxylating, no gene assigned. PROTEIN_ASSOCIATION:(5D01.fsa_assembly.RAST.CDS.2476 and 5D01.fsa_assembly.RAST.CDS.2477)
- 40.1102 ATP + 0.50987 Glycine + 0.00280616 GSH + 0.179456 L Serine + 0.00280616 CoA + 0.00280616 UDP N acetylglucosamine + 35.5403 H2O + 0.219088 L Glutamate + 0.0761465 L Cysteine + 0.00280616 NAD + 0.01791 dCTP + 0.00280616 TPP + 0.00280616 NADP + 0.00280616 S Adenosyl L methionine + 0.00280616 ACP + DNA replication + 0.00280616 Ubiquinone 8 + 0.200831 L Aspartate + 0.0841036 CTP + 0.00280616 10 Formyltetrahydrofolate + 0.00280616 FAD + 0.00280616 Putrescine + 0.00280616 5 Methyltetrahydrofolate + 0.154519 L Phenylalanine + 0.427934 L Alanine + 0.00280616 Pyridoxal phosphate + 0.0792636 L Histidine + 0.127801 L Methionine + 0.135407 GTP + 0.00280616 Menaquinone 8 + 0.0311453 phosphatidylethanolamine dioctadecanoyl + 0.00280616 Cu2 plus + 0.00280616 Tetrahydrofolate + 0.246697 L Arginine + 0.0908319 UTP + 0.375389 L Leucine + 0.0141294 TTP + 0.219088 L Glutamine + 0.184355 L Proline + 0.01791 dGTP + 0.00280616 K plus + 0.120677 L Tyrosine + 0.00280616 Heme + 0.00280616 Riboflavin + 0.00280616 FMN + 0.241799 L Isoleucine + 0.00280616 Zn2 plus + 0.0141294 dATP + 0.211073 L Threonine + RNA transcription + 0.352233 L Valine + 0.00280616 Spermidine + 0.0472019 L Tryptophan + 0.00280616 Sulfate + 0.285438 L Lysine + 0.00280616 BIOT + Protein biosynthesis + 0.00280616 2 Demethylmenaquinone 8 + 0.0311453 Phosphatidylglycerol dioctadecanoyl + 0.00280616 fe3 + 0.200831 L Asparagine + 0.00280616 Mg + 0.00280616 Co2 plus + 0.00280616 Calomide + 0.00280616 Siroheme + 0.00280616 Fe2 plus + 0.00280616 Mn2 plus + 0.0250106 Bactoprenyl diphosphate + 0.0250106 Peptidoglycan polymer n subunits + 0.0250106 core oligosaccharide lipid A + 0.00280616 Cl + 0.00280616 Ca2 plus + 0.0311453 Stearoylcardiolipin B subtilis -> 0.484597 PPi + 40 H plus + 40 ADP + 39.9972 Phosphate + 0.00280616 apo ACP + 0.00280616 Cobinamide + 0.00280616 Dimethylbenzimidazole + 0.0250106 Peptidoglycan polymer n 1 subunits + Biomass in the cytosol_0. GramNegativeBiomass auto biomass, no gene assigned. PROTEIN_ASSOCIATION:
PROTEIN_CLASS:
- H plus + NADH + 2 NO -> H2O + NAD + Nitrous oxide in the cytosol_0. nitrous oxide NAD plus oxidoreductase, no gene assigned. PROTEIN_ASSOCIATION:(5D01.fsa_assembly.RAST.CDS.34 or 5D01.fsa_assembly.RAST.CDS.35)
- H plus + NADH + Nitrous oxide -> H2O + NAD + N2 in the cytosol_0. Nitrogen NAD oxidoreductase N2O forming, no gene assigned. PROTEIN_ASSOCIATION:5D01.fsa_assembly.RAST.CDS.27
- NAD + Dihydrolipolprotein <-> H plus + NADH + Lipoylprotein in the cytosol_0. dihydrolipoylprotein NAD plus oxidoreductase, no gene assigned. PROTEIN_ASSOCIATION:5D01.fsa_assembly.RAST.CDS.2228
- 5 H plus + 3 NADH + Nitrite -> 2 H2O + 3 NAD + NH3 in the cytosol_0. NIRBD RXNc, no gene assigned. PROTEIN_ASSOCIATION:(5D01.fsa_assembly.RAST.CDS.189 and 5D01.fsa_assembly.RAST.CDS.190 and 5D01.fsa_assembly.RAST.CDS.188)
- H plus + ADP + Phosphoenolpyruvate -> ATP + Pyruvate in the cytosol_0. ATP pyruvate 2 O phosphotransferase, no gene assigned. PROTEIN_ASSOCIATION:(5D01.fsa_assembly.RAST.CDS.150 or 5D01.fsa_assembly.RAST.CDS.622 or 5D01.fsa_assembly.RAST.CDS.2399)
- ATP + Pyruvate + H2CO3 <-> H plus + ADP + Phosphate + Oxaloacetate in the cytosol_0. Pyruvate carbon dioxide ligase ADP forming, no gene assigned. PROTEIN_ASSOCIATION:(5D01.fsa_assembly.RAST.CDS.4349 or 5D01.fsa_assembly.RAST.CDS.1784 or 5D01.fsa_assembly.RAST.CDS.4110)
- ATP + Oxaloacetate -> ADP + CO2 + Phosphoenolpyruvate in the cytosol_0. ATP oxaloacetate carboxy lyase transphosphorylatingphosphoenolpyruvate forming, no gene assigned. PROTEIN_ASSOCIATION:5D01.fsa_assembly.RAST.CDS.1473
- 2 Phospho D glycerate <-> H2O + Phosphoenolpyruvate in the cytosol_0. 2 phospho D glycerate hydro lyase phosphoenolpyruvate forming, no gene assigned. PROTEIN_ASSOCIATION:(5D01.fsa_assembly.RAST.CDS.149 or 5D01.fsa_assembly.RAST.CDS.3601)
- H2O + Phosphoenolpyruvate + D Arabinose5 phosphate -> Phosphate + 3 Deoxy D manno octulosonate8 phosphate in the cytosol_0. phosphoenolpyruvate D arabinose 5 phosphate C 1 carboxyvinyltransferase phosphate hydrolysing 2 carboxy 2 oxoethyl forming, no gene assigned. PROTEIN_ASSOCIATION:5D01.fsa_assembly.RAST.CDS.4036
- H2O + 3 Deoxy D manno octulosonate8 phosphate -> Phosphate + KDO in the cytosol_0. 3 Deoxy D manno octulosonate 8 phosphate 8 phosphohydrolase, no gene assigned. PROTEIN_ASSOCIATION:Unknown
- CTP + KDO -> PPi + H plus + CMP KDO in the cytosol_0. CTP 3 deoxy D manno octulosonate cytidylyltransferase, no gene assigned. PROTEIN_ASSOCIATION:5D01.fsa_assembly.RAST.CDS.1900
- Phosphate + NAD + Glyceraldehyde3 phosphate <-> H plus + NADH + 1 3 Bisphospho D glycerate in the cytosol_0. D glyceraldehyde 3 phosphate NAD plus oxidoreductase phosphorylating, no gene assigned. PROTEIN_ASSOCIATION:((5D01.fsa_assembly.RAST.CDS.2400 or 5D01.fsa_assembly.RAST.CDS.403 or 5D01.fsa_assembly.RAST.CDS.4100 or 5D01.fsa_assembly.RAST.CDS.3801) or 5D01.fsa_assembly.RAST.CDS.4275)
- CoA + NAD + Acetaldehyde <-> H plus + Acetyl CoA + NADH in the cytosol_0. acetaldehyde NAD plus oxidoreductase CoA acetylating, no gene assigned. PROTEIN_ASSOCIATION:(5D01.fsa_assembly.RAST.CDS.320 or 5D01.fsa_assembly.RAST.CDS.2799 or 5D01.fsa_assembly.RAST.CDS.1667 or 5D01.fsa_assembly.RAST.CDS.2303 or 5D01.fsa_assembly.RAST.CDS.1980)
- 2 Acetyl CoA -> CoA + Acetoacetyl CoA in the cytosol_0. Acetyl CoA acetyl CoA C acetyltransferase, no gene assigned. PROTEIN_ASSOCIATION:((5D01.fsa_assembly.RAST.CDS.2064 or 5D01.fsa_assembly.RAST.CDS.1672 or 5D01.fsa_assembly.RAST.CDS.2985 or 5D01.fsa_assembly.RAST.CDS.2621 or 5D01.fsa_assembly.RAST.CDS.4170 or 5D01.fsa_assembly.RAST.CDS.3350) or (5D01.fsa_assembly.RAST.CDS.2621 or 5D01.fsa_assembly.RAST.CDS.4170 or 5D01.fsa_assembly.RAST.CDS.3350 or 5D01.fsa_assembly.RAST.CDS.2064 or 5D01.fsa_assembly.RAST.CDS.1672 or 5D01.fsa_assembly.RAST.CDS.2985))
- NAD + S 3 Hydroxybutyryl CoA <-> H plus + NADH + Acetoacetyl CoA in the cytosol_0. S 3 Hydroxybutanoyl CoA NAD plus oxidoreductase, no gene assigned. PROTEIN_ASSOCIATION:((5D01.fsa_assembly.RAST.CDS.4169 or 5D01.fsa_assembly.RAST.CDS.4236 or 5D01.fsa_assembly.RAST.CDS.366 or 5D01.fsa_assembly.RAST.CDS.2620 or 5D01.fsa_assembly.RAST.CDS.2063) or (5D01.fsa_assembly.RAST.CDS.4165 or 5D01.fsa_assembly.RAST.CDS.1460 or 5D01.fsa_assembly.RAST.CDS.2068 or 5D01.fsa_assembly.RAST.CDS.935 or 5D01.fsa_assembly.RAST.CDS.2349 or 5D01.fsa_assembly.RAST.CDS.3388 or 5D01.fsa_assembly.RAST.CDS.1318 or 5D01.fsa_assembly.RAST.CDS.2187 or 5D01.fsa_assembly.RAST.CDS.4236 or 5D01.fsa_assembly.RAST.CDS.2063 or 5D01.fsa_assembly.RAST.CDS.2722))
- NAD + L Malate <-> H plus + NADH + Oxaloacetate in the cytosol_0. S malate NAD plus oxidoreductase, no gene assigned. PROTEIN_ASSOCIATION:5D01.fsa_assembly.RAST.CDS.1043
- Acetyl CoA + H2O + Oxaloacetate -> H plus + CoA + Citrate in the cytosol_0. acetyl CoA oxaloacetate C acetyltransferase thioester hydrolysing, no gene assigned. PROTEIN_ASSOCIATION:5D01.fsa_assembly.RAST.CDS.2185
- NAD + L Lactate <-> H plus + Pyruvate + NADH in the cytosol_0. S Lactate NAD plus oxidoreductase, no gene assigned. PROTEIN_ASSOCIATION:(5D01.fsa_assembly.RAST.CDS.558 or 5D01.fsa_assembly.RAST.CDS.2848 or 5D01.fsa_assembly.RAST.CDS.2397 or 5D01.fsa_assembly.RAST.CDS.4113 or 5D01.fsa_assembly.RAST.CDS.97)
- NAD + D Lactate <-> H plus + Pyruvate + NADH in the cytosol_0. Lactate NAD plus oxidoreductase, no gene assigned. PROTEIN_ASSOCIATION:5D01.fsa_assembly.RAST.CDS.3090
- ATP + Phosphate + Pyruvate -> PPi + 2 H plus + AMP + Phosphoenolpyruvate in the cytosol_0. ATP pyruvate phosphate phosphotransferase, no gene assigned. PROTEIN_ASSOCIATION:5D01.fsa_assembly.RAST.CDS.2686
- Pyruvate + dGTP <-> H plus + Phosphoenolpyruvate + dGDP in the cytosol_0. dGTP pyruvate 2 O phosphotransferase, no gene assigned. PROTEIN_ASSOCIATION:(5D01.fsa_assembly.RAST.CDS.150 or 5D01.fsa_assembly.RAST.CDS.622 or 5D01.fsa_assembly.RAST.CDS.2399)
- UDP N acetylglucosamine + Phosphoenolpyruvate -> Phosphate + UDP N acetylglucosamine enolpyruvate in the cytosol_0. Phosphoenolpyruvate UDP N acetyl D glucosamine 1 carboxyvinyl transferase, no gene assigned. PROTEIN_ASSOCIATION:5D01.fsa_assembly.RAST.CDS.1509
- NADP + UDP MurNAc <-> H plus + NADPH + UDP N acetylglucosamine enolpyruvate in the cytosol_0. UDP N acetylmuramate NADP plus oxidoreductase, no gene assigned. PROTEIN_ASSOCIATION:5D01.fsa_assembly.RAST.CDS.344
- ATP + Riboflavin <-> H plus + ADP + FMN in the cytosol_0. ATP riboflavin 5 phosphotransferase, no gene assigned. PROTEIN_ASSOCIATION:5D01.fsa_assembly.RAST.CDS.3433
- ATP + FMN -> PPi + FAD in the cytosol_0. ATP FMN adenylyltransferase, no gene assigned. PROTEIN_ASSOCIATION:5D01.fsa_assembly.RAST.CDS.3433
- H plus + NADPH + Glyoxalate -> NADP + Glycolate in the cytosol_0. glycolate NADP plus oxidoreductase, no gene assigned. PROTEIN_ASSOCIATION:(5D01.fsa_assembly.RAST.CDS.3366 or 5D01.fsa_assembly.RAST.CDS.3366)
- H plus + H2CO3 <-> H2O + CO2 in the cytosol_0. carbonate hydro lyase carbon dioxide forming, no gene assigned. PROTEIN_ASSOCIATION:5D01.fsa_assembly.RAST.CDS.734
- H plus + NADH + Glyoxalate -> NAD + Glycolate in the cytosol_0. Glycolate NAD plus oxidoreductase, no gene assigned. PROTEIN_ASSOCIATION:5D01.fsa_assembly.RAST.CDS.3366
- H plus + Glycerol 3 phosphate + FAD <-> FADH2 + Glycerone phosphate in the cytosol_0. sn Glycerol 3 phosphate acceptor 2 oxidoreductase, no gene assigned. PROTEIN_ASSOCIATION:5D01.fsa_assembly.RAST.CDS.117
- Glyceraldehyde3 phosphate <-> Glycerone phosphate in the cytosol_0. D glyceraldehyde 3 phosphate aldose ketose isomerase, no gene assigned. PROTEIN_ASSOCIATION:5D01.fsa_assembly.RAST.CDS.2449
- Sedoheptulose 1 7 bisphosphate <-> Glycerone phosphate + D Erythrose4 phosphate in the cytosol_0. Sedoheptulose 1 7 bisphosphate D glyceraldehyde 3 phosphate lyase, no gene assigned. PROTEIN_ASSOCIATION:5D01.fsa_assembly.RAST.CDS.3149
- D fructose 1 6 bisphosphate <-> Glycerone phosphate + Glyceraldehyde3 phosphate in the cytosol_0. D fructose 1 6 bisphosphate D glyceraldehyde 3 phosphate lyase glycerone phosphate forming, no gene assigned. PROTEIN_ASSOCIATION:5D01.fsa_assembly.RAST.CDS.3149
- Glycerone phosphate + Iminoaspartate -> Phosphate + 2 H2O + Quinolinate in the cytosol_0. glycerone phosphate iminosuccinate alkyltransferase cyclizing, no gene assigned. PROTEIN_ASSOCIATION:5D01.fsa_assembly.RAST.CDS.930
- H plus + PRPP + Quinolinate -> PPi + CO2 + Nicotinate ribonucleotide in the cytosol_0. Nicotinate nucleotide pyrophosphate phosphoribosyltransferase carboxylating, no gene assigned. PROTEIN_ASSOCIATION:5D01.fsa_assembly.RAST.CDS.932
- H2O + Nicotinate ribonucleotide -> Phosphate + Nicotinate D ribonucleoside in the cytosol_0. Nicotinate D ribonucleotide phosphohydrolase, no gene assigned. PROTEIN_ASSOCIATION:(5D01.fsa_assembly.RAST.CDS.397 or 5D01.fsa_assembly.RAST.CDS.3549 or (5D01.fsa_assembly.RAST.CDS.243 or 5D01.fsa_assembly.RAST.CDS.3218))
- Phosphate + Nicotinate D ribonucleoside <-> H plus + Ribose 1 phosphate + Niacin in the cytosol_0. Nicotinate D ribonucleoside orthophosphate ribosyltransferase, no gene assigned. PROTEIN_ASSOCIATION:5D01.fsa_assembly.RAST.CDS.1062
- NAD + Ethanol <-> H plus + NADH + Acetaldehyde in the cytosol_0. ethanol NAD plus oxidoreductase, no gene assigned. PROTEIN_ASSOCIATION:((5D01.fsa_assembly.RAST.CDS.320 or 5D01.fsa_assembly.RAST.CDS.1667 or 5D01.fsa_assembly.RAST.CDS.2799 or 5D01.fsa_assembly.RAST.CDS.2303 or 5D01.fsa_assembly.RAST.CDS.1980) or 5D01.fsa_assembly.RAST.CDS.3201)
- H plus + NADH + Ubiquinone 8 -> NAD + Ubiquinol 8 in the cytosol_0. dihydronicotinamide adenine dinucleotide coenzyme Q reductase, no gene assigned. PROTEIN_ASSOCIATION:(5D01.fsa_assembly.RAST.CDS.1593 or 5D01.fsa_assembly.RAST.CDS.1170)
- ATP + ribose 5 phosphate <-> H plus + PRPP + AMP in the cytosol_0. ATP D ribose 5 phosphate diphosphotransferase, no gene assigned. PROTEIN_ASSOCIATION:5D01.fsa_assembly.RAST.CDS.3428
- NADP + Isocitrate <-> H plus + NADPH + Oxalosuccinate in the cytosol_0. Isocitrate NADP plus oxidoreductase, no gene assigned. PROTEIN_ASSOCIATION:(5D01.fsa_assembly.RAST.CDS.1431 or 5D01.fsa_assembly.RAST.CDS.3085)
- NAD + S Hydroxyhexanoyl CoA <-> H plus + NADH + 3 Oxohexanoyl CoA in the cytosol_0. S hydroxyhexanoyl CoA NAD plus oxidoreductase, no gene assigned. PROTEIN_ASSOCIATION:(5D01.fsa_assembly.RAST.CDS.2063 or 5D01.fsa_assembly.RAST.CDS.4169 or 5D01.fsa_assembly.RAST.CDS.4236 or 5D01.fsa_assembly.RAST.CDS.366 or 5D01.fsa_assembly.RAST.CDS.2620)
- 5 H plus + 3 NADPH + Nitrite -> 2 H2O + 3 NADP + NH3 in the cytosol_0. Nitrite reductase NADPH, no gene assigned. PROTEIN_ASSOCIATION:(5D01.fsa_assembly.RAST.CDS.190 or 5D01.fsa_assembly.RAST.CDS.189)
- H plus + NADPH + 1 3 Bisphospho D glycerate -> Phosphate + NADP + Glyceraldehyde3 phosphate in the cytosol_0. D glyceraldehyde 3 phosphate NADP plus oxidoreductase phosphorylating, no gene assigned. PROTEIN_ASSOCIATION:(5D01.fsa_assembly.RAST.CDS.4100 or 5D01.fsa_assembly.RAST.CDS.2400)
- Glyceraldehyde3 phosphate + Sedoheptulose7 phosphate <-> D fructose 6 phosphate + D Erythrose4 phosphate in the cytosol_0. sedoheptulose 7 phosphate D glyceraldehyde 3 phosphate glyceronetransferase, no gene assigned. PROTEIN_ASSOCIATION:5D01.fsa_assembly.RAST.CDS.2764
- beta D Glucose 6 phosphate <-> D fructose 6 phosphate in the cytosol_0. beta D Glucose 6 phosphate ketol isomerase, no gene assigned. PROTEIN_ASSOCIATION:5D01.fsa_assembly.RAST.CDS.1414
- Glyceraldehyde3 phosphate + D fructose 6 phosphate <-> D Xylulose5 phosphate + D Erythrose4 phosphate in the cytosol_0. D Fructose 6 phosphate D glyceraldehyde 3 phosphate glycolaldehyde transferase, no gene assigned. PROTEIN_ASSOCIATION:5D01.fsa_assembly.RAST.CDS.2208
- D Ribulose5 phosphate <-> D Xylulose5 phosphate in the cytosol_0. D Ribulose 5 phosphate 3 epimerase, no gene assigned. PROTEIN_ASSOCIATION:5D01.fsa_assembly.RAST.CDS.3363
- Glyceraldehyde3 phosphate + Sedoheptulose7 phosphate <-> D Xylulose5 phosphate + ribose 5 phosphate in the cytosol_0. Sedoheptulose 7 phosphate D glyceraldehyde 3 phosphate glycolaldehyde transferase, no gene assigned. PROTEIN_ASSOCIATION:5D01.fsa_assembly.RAST.CDS.2208
- ribose 5 phosphate <-> D Ribulose5 phosphate in the cytosol_0. D ribose 5 phosphate aldose ketose isomerase, no gene assigned. PROTEIN_ASSOCIATION:(5D01.fsa_assembly.RAST.CDS.2653 or 5D01.fsa_assembly.RAST.CDS.113)
- D Ribulose5 phosphate -> H plus + Formate + 3 4 dihydroxy 2 butanone4 phosphate in the cytosol_0. D ribulose 5 phosphate formate lyase L 3 4 dihydroxybutan 2 one 4 phosphate forming, no gene assigned. PROTEIN_ASSOCIATION:5D01.fsa_assembly.RAST.CDS.1223
- NAD + Formate -> NADH + CO2 in the cytosol_0. Formate NAD plus oxidoreductase, no gene assigned. PROTEIN_ASSOCIATION:5D01.fsa_assembly.RAST.CDS.443
- H2O + N Formyl L glutamate <-> L Glutamate + Formate in the cytosol_0. N Formyl L glutamate amidohydrolase, no gene assigned. PROTEIN_ASSOCIATION:(5D01.fsa_assembly.RAST.CDS.2865 or 5D01.fsa_assembly.RAST.CDS.3862 or 5D01.fsa_assembly.RAST.CDS.2904)
- ATP + L Glutamate + L Cysteine -> H plus + gamma Glutamylcysteine + ADP + Phosphate in the cytosol_0. L glutamate L cysteine gamma ligase ADP forming, no gene assigned. PROTEIN_ASSOCIATION:5D01.fsa_assembly.RAST.CDS.955
- ATP + D Glucose <-> H plus + ADP + D glucose 6 phosphate in the cytosol_0. ATP D glucose 6 phosphotransferase, no gene assigned. PROTEIN_ASSOCIATION:5D01.fsa_assembly.RAST.CDS.76
- ATP + NAD <-> H plus + ADP + NADP in the cytosol_0. ATP NAD plus 2 phosphotransferase, no gene assigned. PROTEIN_ASSOCIATION:5D01.fsa_assembly.RAST.CDS.2607
- NAD + 3 Hydroxyisobutyrate <-> H plus + NADH + 3 Oxo 2 methylpropanoate in the cytosol_0. 3 Hydroxy 2 methylpropanoate NAD plus oxidoreductase, no gene assigned. PROTEIN_ASSOCIATION:(5D01.fsa_assembly.RAST.CDS.2223 or (5D01.fsa_assembly.RAST.CDS.4236 or 5D01.fsa_assembly.RAST.CDS.4169 or 5D01.fsa_assembly.RAST.CDS.366 or 5D01.fsa_assembly.RAST.CDS.2620 or 5D01.fsa_assembly.RAST.CDS.2063))
- NAD + Dihydrolipoamide <-> H plus + NADH + Lipoamide in the cytosol_0. Dihydrolipoamide NAD plus oxidoreductase, no gene assigned. PROTEIN_ASSOCIATION:(5D01.fsa_assembly.RAST.CDS.2228 or 5D01.fsa_assembly.RAST.CDS.1031 or 5D01.fsa_assembly.RAST.CDS.1295)
- H plus + Succinate + FAD -> Fumarate + FADH2 in the cytosol_0. Succinate acceptor oxidoreductase, no gene assigned. PROTEIN_ASSOCIATION:(5D01.fsa_assembly.RAST.CDS.1052 or 5D01.fsa_assembly.RAST.CDS.1053)
- Fumarate + Menaquinol 8 <-> Succinate + Menaquinone 8 in the cytosol_0. fumarate reductase, no gene assigned. PROTEIN_ASSOCIATION:(5D01.fsa_assembly.RAST.CDS.1052 and 5D01.fsa_assembly.RAST.CDS.1053)
- ATP + CoA + Succinate <-> ADP + Phosphate + Succinyl CoA in the cytosol_0. Succinate CoA ligase ADP forming, no gene assigned. PROTEIN_ASSOCIATION:(5D01.fsa_assembly.RAST.CDS.1036 and 5D01.fsa_assembly.RAST.CDS.1037)
- Succinyl CoA + Dihydrolipoamide <-> CoA + S Succinyldihydrolipoamide in the cytosol_0. succinyl CoA enzyme N6 dihydrolipoyllysine S succinyltransferase, no gene assigned. PROTEIN_ASSOCIATION:5D01.fsa_assembly.RAST.CDS.1033
- Succinyl CoA -> L methylmalonyl CoA in the cytosol_0. Methylmalonyl CoA CoA carbonylmutase, no gene assigned. PROTEIN_ASSOCIATION:5D01.fsa_assembly.RAST.CDS.235
- L methylmalonyl CoA <-> D methylmalonyl CoA in the cytosol_0. Methylmalonyl CoA epimerase, no gene assigned. PROTEIN_ASSOCIATION:(5D01.fsa_assembly.RAST.CDS.234 or 5D01.fsa_assembly.RAST.CDS.1121)
- 5 H plus + Succinyl CoA + 3 Oxoadipate <-> Succinate + 3 Oxoadipyl CoA in the cytosol_0. Succinyl CoA 3 oxoadipate CoA transferase, no gene assigned. PROTEIN_ASSOCIATION:(5D01.fsa_assembly.RAST.CDS.282 or 5D01.fsa_assembly.RAST.CDS.283)
- Ubiquinone 8 + Succinate -> Fumarate + Ubiquinol 8 in the cytosol_0. fumarate reductase complex ie FRD involved in anaerobic respiration repressed in aerobic respiration, no gene assigned. PROTEIN_ASSOCIATION:((5D01.fsa_assembly.RAST.CDS.1052 and 5D01.fsa_assembly.RAST.CDS.1053) or 5D01.fsa_assembly.RAST.CDS.1056 or 5D01.fsa_assembly.RAST.CDS.1054)
- L Malate <-> Fumarate + H2O in the cytosol_0. S malate hydro lyase fumarate forming, no gene assigned. PROTEIN_ASSOCIATION:5D01.fsa_assembly.RAST.CDS.3159
- Adenylosuccinate <-> Fumarate + AMP in the cytosol_0. N6 1 2 dicarboxyethylAMP AMP lyase fumarate forming, no gene assigned. PROTEIN_ASSOCIATION:(5D01.fsa_assembly.RAST.CDS.2317 or 5D01.fsa_assembly.RAST.CDS.2317)
- L Argininosuccinate <-> Fumarate + L Arginine in the cytosol_0. 2 Nomega L argininosuccinate arginine lyase fumarate forming, no gene assigned. PROTEIN_ASSOCIATION:5D01.fsa_assembly.RAST.CDS.1015
- H2O + L Arginine -> Ornithine + Urea in the cytosol_0. L Arginine amidinohydrolase, no gene assigned. PROTEIN_ASSOCIATION:5D01.fsa_assembly.RAST.CDS.2145
- L Glutamate + N Acetylornithine <-> Ornithine + N Acetyl L glutamate in the cytosol_0. N2 Acetyl L ornithine L glutamate N acetyltransferase, no gene assigned. PROTEIN_ASSOCIATION:5D01.fsa_assembly.RAST.CDS.1886
- H plus + Ornithine -> CO2 + Putrescine in the cytosol_0. L ornithine carboxy lyase putrescine forming, no gene assigned. PROTEIN_ASSOCIATION:5D01.fsa_assembly.RAST.CDS.2728
- Ornithine -> NH3 + L Proline in the cytosol_0. L ornithine ammonia lyase cyclizing L proline forming, no gene assigned. PROTEIN_ASSOCIATION:5D01.fsa_assembly.RAST.CDS.2147
- FAD + L Proline <-> FADH2 + 1 Pyrroline 5 carboxylate in the cytosol_0. Proline dehydrogenase, no gene assigned. PROTEIN_ASSOCIATION:5D01.fsa_assembly.RAST.CDS.1175
- NADP + L Proline <-> 2 H plus + NADPH + 1 Pyrroline 5 carboxylate in the cytosol_0. L Proline NADP plus 5 oxidoreductase, no gene assigned. PROTEIN_ASSOCIATION:(5D01.fsa_assembly.RAST.CDS.2759 or 5D01.fsa_assembly.RAST.CDS.3472)
- NAD + Glycerol <-> H plus + NADH + D Glyceraldehyde in the cytosol_0. Glycerol NAD plus oxidoreductase, no gene assigned. PROTEIN_ASSOCIATION:(5D01.fsa_assembly.RAST.CDS.2799 or 5D01.fsa_assembly.RAST.CDS.1667 or 5D01.fsa_assembly.RAST.CDS.320 or 5D01.fsa_assembly.RAST.CDS.1980 or 5D01.fsa_assembly.RAST.CDS.2303)
- 3 H2O + 3 NADP + H2S <-> 3 H plus + 3 NADPH + Sulfite in the cytosol_0. hydrogen sulfide NADP plus oxidoreductase, no gene assigned. PROTEIN_ASSOCIATION:5D01.fsa_assembly.RAST.CDS.3584
- H plus + NADP + Reducedferredoxin -> NADPH + Oxidizedferredoxin in the cytosol_0. Ferredoxin NADP plus oxidoreductase, no gene assigned. PROTEIN_ASSOCIATION:5D01.fsa_assembly.RAST.CDS.3581
- CoA + Oxidizedferredoxin + Indolepyruvate <-> CO2 + Reducedferredoxin + S 2 Indol 3 ylacetyl CoA in the cytosol_0. 3 indol 3 ylpyruvate ferredoxin oxidoreductase decarboxylating CoA indole acetylating, no gene assigned. PROTEIN_ASSOCIATION:(5D01.fsa_assembly.RAST.CDS.467 or 5D01.fsa_assembly.RAST.CDS.2196)
- 2 H plus + 2 Oxoglutarate + L Glutamine + 2 Reducedferredoxin -> 2 L Glutamate + 2 Oxidizedferredoxin in the cytosol_0. L glutamate ferredoxin oxidoreductase transaminating, no gene assigned. PROTEIN_ASSOCIATION:5D01.fsa_assembly.RAST.CDS.2895
- ATP + L Glutamate -> ADP + L Glutamyl 5 phosphate in the cytosol_0. ATP L glutamate 5 phosphotransferase, no gene assigned. PROTEIN_ASSOCIATION:5D01.fsa_assembly.RAST.CDS.3242
- H plus + NADPH + L Glutamyl 5 phosphate -> Phosphate + NADP + L Glutamate5 semialdehyde in the cytosol_0. L glutamate 5 semialdehyde NADP plus 5 oxidoreductase phosphorylating, no gene assigned. PROTEIN_ASSOCIATION:5D01.fsa_assembly.RAST.CDS.3243
- L Glutamate5 semialdehyde -> H plus + H2O + 1 Pyrroline 5 carboxylate in the cytosol_0. R03314, no gene assigned. PROTEIN_ASSOCIATION:Unknown
- Fe2 plus + Protoporphyrin <-> 2 H plus + Heme in the cytosol_0. protoheme ferro lyase protoporphyrin forming, no gene assigned. PROTEIN_ASSOCIATION:5D01.fsa_assembly.RAST.CDS.1868
- H2O + Heme + Farnesyldiphosphate -> PPi + H plus + hemeO in the cytosol_0. protoheme IX farnesyltransferase, no gene assigned. PROTEIN_ASSOCIATION:5D01.fsa_assembly.RAST.CDS.289
- H plus + ATP + CMP <-> ADP + CDP in the cytosol_0. ATP CMP phosphotransferase, no gene assigned. PROTEIN_ASSOCIATION:5D01.fsa_assembly.RAST.CDS.2831
- ATP + CDP <-> ADP + CTP in the cytosol_0. ATP CDP phosphotransferase, no gene assigned. PROTEIN_ASSOCIATION:5D01.fsa_assembly.RAST.CDS.2092
- L Cysteine + CTP + 4 phosphopantothenate -> PPi + 2 H plus + CMP + R 4 Phosphopantothenoyl L cysteine in the cytosol_0. 4 Phosphopantothenate L cysteine ligase, no gene assigned. PROTEIN_ASSOCIATION:5D01.fsa_assembly.RAST.CDS.4031
- H plus + NADH + 7 methyl trans oct 2 enoyl ACP -> NAD + 7 methyl octanoyl ACP in the cytosol_0. 7 methyl trans oct 2 enoyl ACP NAD plus oxidoreductase A specific, no gene assigned. PROTEIN_ASSOCIATION:(5D01.fsa_assembly.RAST.CDS.1475 or 5D01.fsa_assembly.RAST.CDS.2169 or 5D01.fsa_assembly.RAST.CDS.2809)
- H2O + S Adenosyl L methionine + Precorrin 5 <-> 2 H plus + S Adenosyl homocysteine + Acetate + Precorrin 6A in the cytosol_0. R05219, no gene assigned. PROTEIN_ASSOCIATION:5D01.fsa_assembly.RAST.CDS.2418
- S Adenosyl L methionine + Precorrin 2 <-> H plus + S Adenosyl homocysteine + Precorrin 3A in the cytosol_0. S adenosyl L methionine precorrin 4 C20 methyltransferase, no gene assigned. PROTEIN_ASSOCIATION:5D01.fsa_assembly.RAST.CDS.2427
- S Adenosyl L methionine + 2 Octaprenyl 3 methyl 5 hydroxy 6 methoxy 1 4 benzoquinone <-> H plus + S Adenosyl homocysteine + Ubiquinone 8 in the cytosol_0. R05614, no gene assigned. PROTEIN_ASSOCIATION:(5D01.fsa_assembly.RAST.CDS.1874 or 5D01.fsa_assembly.RAST.CDS.1874)
- S Adenosyl L methionine + 2 Octaprenyl 3 methyl 5 hydroxy 6 methoxy 1 4 benzoquinol <-> H plus + S Adenosyl homocysteine + Ubiquinol 8 in the cytosol_0. 5 demethylubiquinone 8 methyltransferase, no gene assigned. PROTEIN_ASSOCIATION:5D01.fsa_assembly.RAST.CDS.1874
- S Adenosyl L methionine + UroporphyrinogenIII <-> H plus + S Adenosyl homocysteine + Precorrin 1 in the cytosol_0. S adenosyl L methionine uroporphyrinogen III C methyltransferase, no gene assigned. PROTEIN_ASSOCIATION:(5D01.fsa_assembly.RAST.CDS.2420 or 5D01.fsa_assembly.RAST.CDS.187 or 5D01.fsa_assembly.RAST.CDS.3586)
- S Adenosyl L methionine + 2 Octaprenyl 6 methoxy 1 4 benzoquinol <-> H plus + S Adenosyl homocysteine + 2 Octaprenyl3 methyl 6 methoxy 1 4 benzoquinol in the cytosol_0. 2 OCTAPRENYL METHOXY BENZOQ METH RXNc, no gene assigned. PROTEIN_ASSOCIATION:5D01.fsa_assembly.RAST.CDS.2946
- S Adenosyl L methionine + Precorrin 4 <-> H plus + Precorrin 5 + S Adenosyl homocysteine in the cytosol_0. S adenosyl L methionine precorrin 4 C11 methyltransferase, no gene assigned. PROTEIN_ASSOCIATION:5D01.fsa_assembly.RAST.CDS.2422
- S Adenosyl L methionine + Precorrin 3B <-> 2 H plus + S Adenosyl homocysteine + Precorrin 4 in the cytosol_0. S adenosyl L methionine precorrin 3B C17 methyltransferase, no gene assigned. PROTEIN_ASSOCIATION:5D01.fsa_assembly.RAST.CDS.2426
- S Adenosyl L methionine + Precorrin 1 <-> S Adenosyl homocysteine + Precorrin 2 in the cytosol_0. S adenosyl L methionine precorrin 1 C methyltransferase, no gene assigned. PROTEIN_ASSOCIATION:(5D01.fsa_assembly.RAST.CDS.2420 or 5D01.fsa_assembly.RAST.CDS.3586 or 5D01.fsa_assembly.RAST.CDS.187)
- H2O + S Adenosyl homocysteine <-> Homocysteine + Adenosine in the cytosol_0. S Adenosyl L homocysteine hydrolase, no gene assigned. PROTEIN_ASSOCIATION:5D01.fsa_assembly.RAST.CDS.1796
- L Serine + Homocysteine <-> H2O + Cystathionine in the cytosol_0. L Serine hydro lyase adding homocysteine, no gene assigned. PROTEIN_ASSOCIATION:5D01.fsa_assembly.RAST.CDS.3176
- H2O + Cystathionine -> L Cysteine + NH3 + 2 Oxobutyrate in the cytosol_0. L cystathionine cysteine lyase deaminating 2 oxobutanoate forming, no gene assigned. PROTEIN_ASSOCIATION:5D01.fsa_assembly.RAST.CDS.782
- ATP + L Cysteine + 4 phosphopantothenate -> PPi + 2 H plus + AMP + R 4 Phosphopantothenoyl L cysteine in the cytosol_0. 4 Phosphopantothenate L cysteine ligase, no gene assigned. PROTEIN_ASSOCIATION:5D01.fsa_assembly.RAST.CDS.4031
- 2 H plus + H2O + 3 Ureidopropanoate -> CO2 + NH3 + beta Alanine in the cytosol_0. N Carbamoyl beta alanine amidohydrolase, no gene assigned. PROTEIN_ASSOCIATION:5D01.fsa_assembly.RAST.CDS.4075
- 3 Oxopropanoate + L Alanine <-> Pyruvate + beta Alanine in the cytosol_0. L Alanine 3 oxopropanoate aminotransferase, no gene assigned. PROTEIN_ASSOCIATION:(5D01.fsa_assembly.RAST.CDS.2970 or 5D01.fsa_assembly.RAST.CDS.1543)
- Pyruvate + UTP -> H plus + UDP + Phosphoenolpyruvate in the cytosol_0. UTP pyruvate 2 O phosphotransferase, no gene assigned. PROTEIN_ASSOCIATION:(5D01.fsa_assembly.RAST.CDS.2399 or 5D01.fsa_assembly.RAST.CDS.150 or 5D01.fsa_assembly.RAST.CDS.622)
- Phosphoenolpyruvate + 3 phosphoshikimate <-> Phosphate + 5 O 1 Carboxyvinyl 3 phosphoshikimate in the cytosol_0. Phosphoenolpyruvate 3 phosphoshikimate 5 O 1 carboxyvinyl transferase, no gene assigned. PROTEIN_ASSOCIATION:(5D01.fsa_assembly.RAST.CDS.3411 or 5D01.fsa_assembly.RAST.CDS.2828)
- 5 O 1 Carboxyvinyl 3 phosphoshikimate -> Phosphate + Chorismate in the cytosol_0. 5 O 1 Carboxyvinyl 3 phosphoshikimate phosphate lyase chorismate forming, no gene assigned. PROTEIN_ASSOCIATION:5D01.fsa_assembly.RAST.CDS.2013
- L Glutamine + Chorismate -> H plus + Pyruvate + L Glutamate + Anthranilate in the cytosol_0. Chorismate pyruvate lyase amino accepting, no gene assigned. PROTEIN_ASSOCIATION:(5D01.fsa_assembly.RAST.CDS.2174 and 5D01.fsa_assembly.RAST.CDS.2176)
- Pyruvate + L Aspartate4 semialdehyde -> H plus + 2 H2O + Dihydrodipicolinate in the cytosol_0. L Aspartate 4 semialdehyde hydro lyase adding pyruvate and cyclizing, no gene assigned. PROTEIN_ASSOCIATION:5D01.fsa_assembly.RAST.CDS.2944
- H plus + ATP + dCMP <-> ADP + dCDP in the cytosol_0. ATP dCMP phosphotransferase, no gene assigned. PROTEIN_ASSOCIATION:5D01.fsa_assembly.RAST.CDS.2831
- ATP + dCDP <-> ADP + dCTP in the cytosol_0. ATP dCDP phosphotransferase, no gene assigned. PROTEIN_ASSOCIATION:5D01.fsa_assembly.RAST.CDS.2092
- H plus + H2O + dCTP -> NH3 + dUTP in the cytosol_0. dCTP aminohydrolase, no gene assigned. PROTEIN_ASSOCIATION:5D01.fsa_assembly.RAST.CDS.2518
- ATP + dUDP <-> ADP + dUTP in the cytosol_0. ATP dUDP phosphotransferase, no gene assigned. PROTEIN_ASSOCIATION:5D01.fsa_assembly.RAST.CDS.2092
- H2O + dUTP -> PPi + 2 H plus + dUMP in the cytosol_0. dUTP nucleotidohydrolase, no gene assigned. PROTEIN_ASSOCIATION:5D01.fsa_assembly.RAST.CDS.4032
- H2O + 2 NAD + UDP glucose <-> 3 H plus + 2 NADH + UDPglucuronate in the cytosol_0. UDP glucose NAD plus 6 oxidoreductase, no gene assigned. PROTEIN_ASSOCIATION:5D01.fsa_assembly.RAST.CDS.1950
- CO2 + 5 Hydroxykynurenamine <-> H plus + 5 Hydroxykynurenine in the cytosol_0. 5 Hydroxykynurenamine decarboxy lyase, no gene assigned. PROTEIN_ASSOCIATION:(5D01.fsa_assembly.RAST.CDS.778 or 5D01.fsa_assembly.RAST.CDS.745)
- H2O + 1 Acyl sn glycero 3 phosphoethanolamine hexadec 9 enoyl <-> H plus + Glycerophosphoethanolamine + hexadecenoate in the cytosol_0. Lysophospholipase L1 2 acylglycerophosphoethanolamine n C16 1 periplasm, no gene assigned. PROTEIN_ASSOCIATION:5D01.fsa_assembly.RAST.CDS.1245
- H2O + NADP + Saccharopine <-> H plus + L Glutamate + NADPH + 2 Aminoadipate 6 semialdehyde in the cytosol_0. N6 L 1 3 Dicarboxypropyl L lysine NADP plus oxidoreductase, no gene assigned. PROTEIN_ASSOCIATION:5D01.fsa_assembly.RAST.CDS.575
- ATP + L Glutamate + 10 Formyltetrahydrofolate -> H plus + ADP + Phosphate + 10 Formyl THF L glutamate in the cytosol_0. 10 Formyltetrahydrofolate L glutamate ligase ADP forming, no gene assigned. PROTEIN_ASSOCIATION:(5D01.fsa_assembly.RAST.CDS.711 and 5D01.fsa_assembly.RAST.CDS.711)
- 4 H plus + UroporphyrinogenI -> 4 CO2 + CoproporphyrinogenI in the cytosol_0. Uroporphyrinogen I carboxy lyase, no gene assigned. PROTEIN_ASSOCIATION:5D01.fsa_assembly.RAST.CDS.852
- NAD + Dulcose <-> H plus + NADH + D Tagatose in the cytosol_0. Galactitol NAD plus 2 oxidoreductase, no gene assigned. PROTEIN_ASSOCIATION:5D01.fsa_assembly.RAST.CDS.3807
- PPi + H plus + AICAR <-> PRPP + 5 Amino 4 imidazolecarboxyamide in the cytosol_0. 1 5 Phosphoribosyl 5 amino 4 imidazolecarboxamide pyrophosphate phosphoribosyltransferase, no gene assigned. PROTEIN_ASSOCIATION:5D01.fsa_assembly.RAST.CDS.299
- PRPP + HYXN -> PPi + H plus + IMP in the cytosol_0. IMP diphosphate phospho D ribosyltransferase, no gene assigned. PROTEIN_ASSOCIATION:5D01.fsa_assembly.RAST.CDS.1343
- H plus + Myristoyl ACP + 1 tetradecanoyl sn glycerol 3 phosphate -> ACP + 1 2 ditetradecanoyl sn glycerol 3 phosphate in the cytosol_0. 1 tetradecanoyl sn glycerol 3 phosphate O acyltransferase n C14 0, no gene assigned. PROTEIN_ASSOCIATION:(5D01.fsa_assembly.RAST.CDS.1257 or (5D01.fsa_assembly.RAST.CDS.3293 or 5D01.fsa_assembly.RAST.CDS.3247))
- CoA + Myristoyl ACP <-> Myristoyl CoA + ACP in the cytosol_0. Acyl carrier protein acetyltransferase, no gene assigned. PROTEIN_ASSOCIATION:(5D01.fsa_assembly.RAST.CDS.492 or 5D01.fsa_assembly.RAST.CDS.3117)
- Acetyl CoA + Myristoyl CoA <-> CoA + 3 Oxopalmitoyl CoA in the cytosol_0. myristoyl CoA acetylCoA C myristoyltransferase, no gene assigned. PROTEIN_ASSOCIATION:(5D01.fsa_assembly.RAST.CDS.4170 or 5D01.fsa_assembly.RAST.CDS.2621 or 5D01.fsa_assembly.RAST.CDS.3350 or 5D01.fsa_assembly.RAST.CDS.1672 or 5D01.fsa_assembly.RAST.CDS.2064 or 5D01.fsa_assembly.RAST.CDS.2985)
- H plus + Myristoyl CoA + FAD <-> FADH2 + 2E Tetradecenoyl CoA in the cytosol_0. Tetradecanoyl CoA acceptor 2 3 oxidoreductase, no gene assigned. PROTEIN_ASSOCIATION:((5D01.fsa_assembly.RAST.CDS.1110 or 5D01.fsa_assembly.RAST.CDS.2136 or 5D01.fsa_assembly.RAST.CDS.2623 or 5D01.fsa_assembly.RAST.CDS.2598 or 5D01.fsa_assembly.RAST.CDS.4061 or 5D01.fsa_assembly.RAST.CDS.3310 or 5D01.fsa_assembly.RAST.CDS.3147 or 5D01.fsa_assembly.RAST.CDS.4168 or 5D01.fsa_assembly.RAST.CDS.3437) or (5D01.fsa_assembly.RAST.CDS.1481 or 5D01.fsa_assembly.RAST.CDS.2065))
- S 3 Hydroxytetradecanoyl CoA <-> H2O + 2E Tetradecenoyl CoA in the cytosol_0. S 3 Hydroxytetradecanoyl CoA hydro lyase, no gene assigned. PROTEIN_ASSOCIATION:((5D01.fsa_assembly.RAST.CDS.3388 or 5D01.fsa_assembly.RAST.CDS.1318 or 5D01.fsa_assembly.RAST.CDS.2349 or 5D01.fsa_assembly.RAST.CDS.2068 or 5D01.fsa_assembly.RAST.CDS.935 or 5D01.fsa_assembly.RAST.CDS.4165 or 5D01.fsa_assembly.RAST.CDS.1460 or 5D01.fsa_assembly.RAST.CDS.2063 or 5D01.fsa_assembly.RAST.CDS.2722 or 5D01.fsa_assembly.RAST.CDS.2187 or 5D01.fsa_assembly.RAST.CDS.4236) or 5D01.fsa_assembly.RAST.CDS.2948)
- H plus + Myristoyl CoA + 1 tetradecanoyl sn glycerol 3 phosphate -> CoA + 1 2 ditetradecanoyl sn glycerol 3 phosphate in the cytosol_0. myristoyl 1 acylglycerol 3 phosphate O acyltransferase, no gene assigned. PROTEIN_ASSOCIATION:5D01.fsa_assembly.RAST.CDS.1257